Propanoate metabolism in Aerococcus viridans ATCC 11563
Subsystem of AGORA 1.03 Aerococcus viridans ATCC 11563, a genome-scale metabolic model of Aerococcus viridans ATCC 11563. It holds 8 reactions and 8 genes.

1. 2-Hydroxybutyrate:NAD+ Oxidoreductase (2HBO), EC 1.1.1.27
   2-Hydroxybutyrate + NAD+ ⇌ 2-Oxobutanoate + H+ + NADH  (cytosol)
   Genes: g.2789.peg.1435 or g.2789.peg.440

2. 2-Oxobutanoate formate lyase (OBTFL), EC 2.3.1, 2.3.1.54
   2-Oxobutanoate + CoA → Formate + Propanoyl-CoA  (cytosol)
   Genes: g.2789.peg.1426

3. Phosphate acetyltransferase (PTA2), EC 2.3.1.222, 2.3.1.8
   phosphate + Propanoyl-CoA → CoA + Propanoyl phosphate  (cytosol)
   Genes: g.2789.peg.128

4. Propionate kinase (PPAKr), EC 2.7.2.15
   ADP + Propanoyl phosphate ⇌ ATP + propionate  (cytosol)
   Genes: g.2789.peg.1529

5. S 2 Methyl 3 oxopropanoyl CoA pyruvate carboxyltransferase (PYRCT)
   (S)-methylmalonyl-CoA(5-) + pyruvate ⇌ Oxaloacetate + Propanoyl-CoA  (cytosol)
   Genes: g.2789.peg.126

6. Malonyl CoA pyruvate carboxytransferase (MALCOAPYRCT)
   Malonyl-CoA + pyruvate ⇌ Acetyl-CoA + Oxaloacetate  (cytosol)
   Genes: g.2789.peg.126

7. 2-methylcitrate dehydratase (MCITD), EC 4.2.1.79
   2-methylcitrate(3-) → (Z)-but-2-ene-1,2,3-tricarboxylate + H2O  (cytosol)
   Genes: g.2789.peg.1557

8. 3-Oxopropanoate:NADP+ oxidoreductase (decarboxylating, CoA-acetylating) (MMSAD5)
   CoA + 3-oxopropanoate + NADP+ ⇌ H+ + Malonyl-CoA + NADPH  (cytosol)
   Genes: g.2789.peg.1092

Genes: g.2789.peg.1435, g.2789.peg.440, g.2789.peg.126, g.2789.peg.1557, g.2789.peg.1092, g.2789.peg.1426, g.2789.peg.1529, g.2789.peg.128